BPE_RA12 (Devlin-Moyer/macaw): Ubiquinone and other terpenoid-quinone biosynthesis
Organism: an organism or community that the file does not name
13 reactions and 15 genes.

1. L-tyrosine:2-oxoglutarate aminotransferase, EC 2.6.1.1, 2.6.1.5, 2.6.1.9, 2.6.1.57
   2-Oxoglutarate + L-Tyrosine <=> L-Glutamate + 3-(4-Hydroxyphenyl)pyruvate  (system)
   Genes: BP1185 or BP2194 or BP3769 or BP1795 or BP2858

2. 4-Hydroxyphenylpyruvate:oxygen oxidoreductase (hydroxylating,decarboxylating), EC 1.13.11.27
   Oxygen + 3-(4-Hydroxyphenyl)pyruvate <=> CO2 + Homogentisate  (system)
   Genes: BP3040

3. 4-Hydroxybenzoyl-CoA hydrolase, EC 3.1.2.23
   H2O + 4-Hydroxybenzoyl-CoA <=> CoA + 4-Hydroxybenzoate  (system)
   Genes: BP0312

4. chorismate pyruvate-lyase (4-hydroxybenzoate-forming), EC 4.1.3.40
   Pyruvate + 4-Hydroxybenzoate <=> Chorismate  (system)
   Genes: BP0981

5. all-trans-octaprenyl-diphosphate:4-hydroxybenzoate 3-octaprenyltransferase, EC 2.5.1.39
   4-Hydroxybenzoate + all-trans-Octaprenyl diphosphate <=> Diphosphate + 3-Octaprenyl-4-hydroxybenzoate  (system)
   Genes: BP3684

6. 3-octaprenyl-4-hydroxybenzoate carboxy-lyase, EC 4.1.1.98
   3-Octaprenyl-4-hydroxybenzoate <=> CO2 + 2-Octaprenylphenol  (system)
   Genes: BP1060 or BP0681

7. rxn03392, EC 1.14.13.-
   NADPH + Oxygen + H+ + 2-Hexaprenyl-3-methyl-6-methoxy-1,4-benzoquinone <=> H2O + NADP+ + 2-Hexaprenyl-3-methyl-5-hydroxy-6-methoxy-1,4-benzoquinone  (system)
   Genes: BP3152

8. S-adenosyl-L-methionine:3-(all-trans-octaprenyl)benzene-1,2-diol 2-O-methyltransferase, EC 2.1.1.222
   S-Adenosyl-L-methionine + 2-Octaprenyl-6-hydroxyphenol <=> S-Adenosyl-L-homocysteine + 2-Octaprenyl-6-methoxyphenol  (system)
   Genes: BP0942

9. R04990, EC 2.1.1.201
   S-Adenosyl-L-methionine + 2-Octaprenyl-6-methoxy-1,4-benzoquinone <=> S-Adenosyl-L-homocysteine + 2-Octaprenyl-3-methyl-6-methoxy-1,4-benzoquinone  (system)
   Genes: BP0161

10. S-adenosyl-L-methione:demethylmenaquinone methyltransferase, EC 2.1.1.163
   S-Adenosyl-L-methionine + 2-Demethylmenaquinone <=> S-Adenosyl-L-homocysteine + Menaquinone  (system)
   Genes: BP0161

11. 3-demethylubiquinone-9 3-o-methyltransferase, EC 2.1.1.64
   S-Adenosyl-L-methionine + 2-Octaprenyl-3-methyl-5-hydroxy-6-methoxy-1,4-benzoquinone <=> S-Adenosyl-L-homocysteine + Ubiquinone-8  (system)
   Genes: BP0942

12. rxn04674, EC 2.1.1.163
   S-Adenosyl-L-methionine + 2-Phytyl-1,4-naphthoquinone <=> S-Adenosyl-L-homocysteine + Phylloquinone  (system)
   Genes: BP0161

13. rxn03396, EC 1.14.13.-
   NADPH + Oxygen + 2-Octaprenyl-6-methoxyphenol <=> H2O + NADP+ + 2-Octaprenyl-6-methoxy-1,4-benzoquinone  (system)
   Genes: BP3413